I48 (AGStecher/OMM12-Resource): PWY-8440
Organism: Bacteroides caecimuris
12 reactions and 2 genes.

1. Adenosine:phosphate alpha-D-ribosyltransferase (rxn01138_c0), EC 2.4.2.1
   Phosphate + Adenosine <-> Adenine + Ribose 1-phosphate  (cytosol)
   Genes: QQR16401_1
   KEGG R01561; MetaNetX MNXR103343

2. Deoxyadenosine:orthophosphate ribosyltransferase (rxn01859_c0), EC 2.4.2.1
   Phosphate + Deoxyadenosine <-> Adenine + deoxyribose-1-phosphate  (cytosol)
   Genes: QQR16401_1
   KEGG R02557; MetaNetX MNXR103344

3. Deoxyguanosine:orthophosphate ribosyltransferase (rxn01446_c0), EC 2.4.2.1
   Phosphate + Deoxyguanosine <-> Guanine + deoxyribose-1-phosphate  (cytosol)
   Genes: QQR16401_1
   KEGG R01969; MetaNetX MNXR103346

4. guanosine:phosphate alpha-D-ribosyltransferase (rxn01548_c0), EC 2.4.2.1
   Phosphate + Guanosine <-> Ribose 1-phosphate + Guanine  (cytosol)
   Genes: QQR16401_1
   KEGG R02147; MetaNetX MNXR103345

5. inosine:phosphate alpha-D-ribosyltransferase (rxn01358_c0), EC 2.4.2.1
   Phosphate + Inosine <-> Ribose 1-phosphate + HYXN  (cytosol)
   Genes: QQR16401_1
   KEGG R01863; MetaNetX MNXR103347

6. Deoxyinosine:orthophosphate ribosyltransferase (rxn01985_c0), EC 2.4.2.1
   Phosphate + Deoxyinosine <-> HYXN + deoxyribose-1-phosphate  (cytosol)
   Genes: QQR16401_1
   KEGG R02748; MetaNetX MNXR103348

7. deoxyuridine:orthophosphate 2-deoxy-D-ribosyltransferase (rxn01799_c0), EC 2.4.2.1
   Phosphate + Deoxyuridine <-> Uracil + deoxyribose-1-phosphate  (cytosol)
   Genes: QQR16401_1
   KEGG R02484; MetaNetX MNXR97818

8. purine-nucleoside:phosphate ribosyltransferase (rxn01684_c0), EC 2.4.2.1
   Phosphate + Nebularine <-> Ribose 1-phosphate + Purine  (cytosol)
   Genes: QQR16401_1
   KEGG R08368; MetaNetX MNXR103350

9. L-Fuculose-1-phosphate lactaldehyde-lyase (rxn01620_c0), EC 4.1.2.17
   L-Fuculose1-phosphate <-> Glycerone-phosphate + L-Lactaldehyde  (cytosol)
   Genes: QQR17178_1
   KEGG R02262; MetaNetX MNXR99470

10. N-Ribosylnicotinamide:orthophosphate ribosyltransferase (rxn01646_c0), EC 2.4.2.1
   Phosphate + N-Ribosylnicotinamide -> H+ + Ribose 1-phosphate + Nicotinamide  (cytosol)
   Genes: QQR16401_1
   KEGG R02294; MetaNetX MNXR103048

11. Nicotinate D-ribonucleoside:orthophosphate ribosyltransferase (rxn01647_c0), EC 2.4.2.1
   Phosphate + Nicotinate D-ribonucleoside -> H+ + Ribose 1-phosphate + Niacin  (cytosol)
   Genes: QQR16401_1
   KEGG R02295; MetaNetX MNXR102011

12. Xanthosine:orthophosphate ribosyltransferase (rxn01649_c0), EC 2.4.2.1
   Phosphate + Xanthosine -> Ribose 1-phosphate + XAN  (cytosol)
   Genes: QQR16401_1
   KEGG R02297; MetaNetX MNXR103349